Drug metabolism in Homo sapiens (part 4 of 4)
Subsystem of blankName (saracardoso/Metabolic_Models), a genome-scale metabolic model of Homo sapiens. It holds 572 reactions and 55 genes.

reaction | equation | compartment | EC | gene rule | PMID
CRVSM24itr | cerivastatin-M24 [endoplasmic reticulum] -> cerivastatin-M24 [cytosol] | several | - | - | - Closed in the default model.
efflux of cerivastatin-M24 into bile | ATP [cytosol] + H2O [cytosol] + cerivastatin-M24 [cytosol] -> ADP [cytosol] + H+ [cytosol] + Pi [cytosol] + cerivastatin-M24 [extracellular] | several | - | ABCG2 | - Closed in the default model.
exit of cerivastatin-M24 into hepatic vein | cerivastatin-M24 [cytosol] -> cerivastatin-M24 [extracellular] | several | - | - | 10976657 Closed in the default model.
exit of cerivastatin-M1 into hepatic vein | cerivastatin-M1 [cytosol] -> cerivastatin-M1 [extracellular] | several | - | - | 10976657 Closed in the default model.
demethylation of cerivastatin-M23 to M24 in hepatocytes | 2 H+ + NADPH + O2 + SAH + cerivastatin-M23 -> H2O2 + NADP+ + SAM + cerivastatin-M24 | endoplasmic reticulum | 1.14.14.1, 1.14.13.- | CYP2C8 or CYP3A4 | 10976657, 12433802, 9172950, 10976657, 20739906, 9804052, 11129127 Closed in the default model.
cerivastatin uptake by hepatocytes by active transport | ATP [cytosol] + H2O [cytosol] + cerivastatin [extracellular] -> ADP [cytosol] + H+ [cytosol] + Pi [cytosol] + cerivastatin [cytosol] | several | - | - | 10976657 Closed in the default model.
efflux of cerivastatin by P-gp or BCRP from the enterocytes into lumen | ATP [cytosol] + H2O [cytosol] + cerivastatin [cytosol] -> ADP [cytosol] + H+ [cytosol] + Pi [cytosol] + cerivastatin [extracellular] | several | 3.6.3.44 | ABCB1 or ABCG2 | 20103563 Closed in the default model.
cerivastatin uptake by enterocytes | cerivastatin [extracellular] -> cerivastatin [cytosol] | several | - | - | 10976657 Closed in the default model.
CRVSitr | cerivastatin [cytosol] -> cerivastatin [endoplasmic reticulum] | several | - | - | - Closed in the default model.
demethylation of cerivastatin to M1 in hepatocytes | 2 H+ + NADPH + O2 + SAH + cerivastatin -> H2O2 + NADP+ + SAM + cerivastatin-M1 | endoplasmic reticulum | 1.14.14.1, 1.14.13.- | CYP2C8 or CYP3A4 | 12433802, 9172950, 10976657, 20739906, 9804052, 11129127 Closed in the default model.
glucuronidation of cerivastatin-M1 | UDP-glucuronate + cerivastatin-M1 -> H+ + UDP + cerivastatin-M1-glucuronide | endoplasmic reticulum | 2.4.1.17 | UGT1A1 or UGT1A3 | 9172950, 11950779, 15801541
beta-glucuronidase of cerivastatin-M1-glucuronide to M1 form | H2O + cerivastatin-M1-glucuronide -> glucuronate + cerivastatin-M1 | endoplasmic reticulum | 3.2.1.31 | GUSB | 9172950, 11950779, 15801541
spontaneous conversion of glucuronide to cerivastatin-M22 in hepatocytes | SAM + cerivastatin-M1-glucuronide -> glucuronate + H+ + SAH + cerivastatin-M22 | endoplasmic reticulum | - | - | 9172950, 11950779, 15801541 Closed in the default model.
CRVSM22itr | cerivastatin-M22 [endoplasmic reticulum] -> cerivastatin-M22 [cytosol] | several | - | - | - Closed in the default model.
de-lactonization of cerivastatin-M22 to cerivastatin-M1 in hepatocytes | H+ + H2O + SAH + cerivastatin-M22 -> SAM + cerivastatin-M1 | cytosol | - | - | 9172950, 11950779, 15801541 Closed in the default model.
efflux of cerivastatin-M1 into bile | ATP [cytosol] + H2O [cytosol] + cerivastatin-M1 [cytosol] -> ADP [cytosol] + H+ [cytosol] + Pi [cytosol] + cerivastatin-M1 [extracellular] | several | - | ABCG2 | - Closed in the default model.
hydroxylation of cerivastatin to M23 in hepatocytes | H+ + NADPH + O2 + cerivastatin -> H2O + NADP+ + cerivastatin-M23 | endoplasmic reticulum | 1.14.14.1 | CYP2C8 | 12433802, 9172950, 10976657, 20739906, 9804052, 11129127 Closed in the default model.
glucuronidation of cerivastatin-M23 | UDP-glucuronate + cerivastatin-M23 -> H+ + UDP + cerivastatin-M23-glucuronide | endoplasmic reticulum | 2.4.1.17 | UGT1A1 or UGT1A3 | 9172950, 11950779, 15801541
beta-glucuronidase of cerivastatin-M23-glucuronide to M23 form | H2O + cerivastatin-M23-glucuronide -> glucuronate + cerivastatin-M23 | endoplasmic reticulum | 3.2.1.31 | GUSB | 9172950, 11950779, 15801541
spontaneous conversion of glucuronide to cerivastatin-M31 in hepatocytes | SAM + cerivastatin-M23-glucuronide -> glucuronate + H+ + SAH + cerivastatin-M31 | endoplasmic reticulum | - | - | 9172950, 11950779, 15801541 Closed in the default model.
cerivastatin uptake by hepatocytes | HCO3- [cytosol] + cerivastatin [extracellular] -> HCO3- [extracellular] + cerivastatin [cytosol] | several | - | SLCO1B1 | - Closed in the default model.
uptake of cyclosporine by the enterocytes | cyclosporine [extracellular] -> cyclosporine [cytosol] | several | - | - | 1540489 Closed in the default model.
efflux of cyclosporine by P-gp from the enterocytes into lumen | ATP [cytosol] + H2O [cytosol] + cyclosporine [cytosol] -> ADP [cytosol] + H+ [cytosol] + Pi [cytosol] + cyclosporine [extracellular] | several | 3.6.3.44 | ABCB1 | 20103563 Closed in the default model.
CSAitr | cyclosporine [cytosol] -> cyclosporine [endoplasmic reticulum] | several | - | - | - Closed in the default model.
formation of deoxy-fluvastatin-dinor | CoA + H2O + NAD+ + fluvastatin -> acetyl-CoA + H+ + H2O2 + NADH + deoxy-fluvastatin-dinor | peroxisome | 1.3.3.6, 4.2.1.17, 1.1.1.35, 2.3.1.16 | ACAA1 or EHHADH or HSD17B4 or ACOX1 | 9804052, 8104114 Closed in the default model.
oxidation of fluvastatin to N-desisopropyl-fluvastatin in hepatocytes | 4 H+ + NADPH + O2 + 3 SAH + fluvastatin -> H2O2 + NADP+ + 3 SAM + N-desisopropyl-fluvastatin | endoplasmic reticulum | 1.14.13.- | CYP2C9 | 10064574, 11368292, 8104114, 9804052 Closed in the default model.
excretion of dehydro-gliclazide into bile | ATP [cytosol] + H2O [cytosol] + dehydro-gliclazide [cytosol] -> ADP [cytosol] + H+ [cytosol] + Pi [cytosol] + dehydro-gliclazide [extracellular] | several | - | - | 1794262 Closed in the default model.
dehydrogenation of gliclazide to dehydro-gliclazide in hepatocytes | NADP+ + Gliclazide -> H+ + NADPH + dehydro-gliclazide | cytosol | - | - | 8825191 Closed in the default model.
excretion of dehydro-gliclazide into hepatic vein | dehydro-gliclazide [cytosol] -> dehydro-gliclazide [extracellular] | several | - | - | 8825191 Closed in the default model.
oxidation of pravastatin to desacyl pravastatin in hepatocytes | 6 H+ + NADPH + 5 SAH + pravastatin -> 2 H2O + NADP+ + 5 SAM + desacyl dehydro-pravastatin | endoplasmic reticulum | 1.14.13.- | CYP3A4 | 9929499, 1680649, 9804052, 11192474 Closed in the default model.
DSPVSitr | desacyl dehydro-pravastatin [endoplasmic reticulum] -> desacyl dehydro-pravastatin [cytosol] | several | - | - | - Closed in the default model.
efflux of desacyl dehydro-pravastatin into bile | ATP [cytosol] + H2O [cytosol] + desacyl dehydro-pravastatin [cytosol] -> ADP [cytosol] + H+ [cytosol] + Pi [cytosol] + desacyl dehydro-pravastatin [extracellular] | several | - | ABCC2 or ABCB11 or ABCG2 | 16714062, 17177112 Closed in the default model.
exit of desacyl dehydro-pravastatin into hepatic vein | desacyl dehydro-pravastatin [cytosol] -> desacyl dehydro-pravastatin [extracellular] | several | - | - | 1680649, 11192473, 9804052, 16714062, 18563955 Closed in the default model.
formation of epoxy derivative of tacrolimus in hepatocytes | 3 H+ + O2 + 3 SAH + Tacrolimus -> 3 SAM + 31-O-Desmethyl,19-Hydroxy,37, 39-Epoxy-tacrolimus | endoplasmic reticulum | - | - | 12190331, 7536652, 17965516, 16501005 Closed in the default model.
glucuronidation of fluvastatin | UDP-glucuronate + fluvastatin -> H+ + UDP + fluvstatin-glucuronide | endoplasmic reticulum | - | - | 15801541, 11950779, 8104114 Closed in the default model.
spontaneous conversion of glucuronide to trans-lactone-fluvastatin in hepatocytes | fluvstatin-glucuronide -> glucuronate + trans-lactone-fluvastatin | endoplasmic reticulum | - | - | 15801541, 11950779, 8104114 Closed in the default model.
hydrolysis of lactone to fluvastatin in hepatocytes | H2O + trans-lactone-fluvastatin -> fluvastatin | endoplasmic reticulum | - | - | 15801541, 11950779, 8104114 Closed in the default model.
TLACFVSitr | trans-lactone-fluvastatin [endoplasmic reticulum] -> trans-lactone-fluvastatin [cytosol] | several | - | - | - Closed in the default model.
exit of trans-lactone-fluvastatin into hepatic vein for excretion in urine | trans-lactone-fluvastatin [cytosol] -> trans-lactone-fluvastatin [extracellular] | several | - | - | 8104114, 11368292 Closed in the default model.
efflux of fluvastatin into bile for excretion into faeces | ATP [cytosol] + H2O [cytosol] + fluvastatin [cytosol] -> ADP [cytosol] + H+ [cytosol] + Pi [cytosol] + fluvastatin [extracellular] | several | - | - | - Closed in the default model.
uptake of fluvastatin by enterocytes | HCO3- [cytosol] + fluvastatin [extracellular] -> HCO3- [extracellular] + fluvastatin [cytosol] | several | - | SLCO2B1 | - Closed in the default model.
efflux of fluvastatin from enterocytes into portal blood | fluvastatin [cytosol] -> fluvastatin [extracellular] | several | - | - | 11368292 Closed in the default model.
threo isomer formation of fluvastatin | fluvastatin -> threo-isomer of fluvastain | cytosol | - | - | 8104114 Closed in the default model.
exit of threo-isomer of fluvastain into hepatic vein for excretion in urine | threo-isomer of fluvastain [cytosol] -> threo-isomer of fluvastain [extracellular] | several | - | - | 8104114, 11368292 Closed in the default model.
FVSitx | fluvastatin [cytosol] -> fluvastatin [peroxisome] | several | - | - | - Closed in the default model.
FVSCOAhc | ATP + CoA + fluvastatin -> AMP + PPi + fluvastatin-CoA form | cytosol | - | - | - Closed in the default model.
FVSCOAitx | fluvastatin-CoA form [cytosol] -> fluvastatin-CoA form [peroxisome] | several | - | - | - Closed in the default model.
beta oxidation (4 cycles) & CYP oxidation of fluvastatin-CoA to des-isoproylpropionic-acid-fluvastatin-CoA in hepatocytes | 4 CoA + 2 H2O + 4 NAD+ + NADPH + 2 O2 + fluvastatin-CoA form -> 4 acetyl-CoA + 3 H+ + 2 H2O2 + 4 NADH + NADP+ + des-isoproylpropionic-acid-fluvastatin-CoA | peroxisome | 1.3.3.6, 4.2.1.17, 1.1.1.35, 2.3.1.16, 1.14.13.- | ACAA1 or EHHADH or HSD17B4 or CYP2C9 or ACOX1 | 9804052, 8104114 Closed in the default model.
PROFVSCOAitx | des-isoproylpropionic-acid-fluvastatin-CoA [peroxisome] -> des-isoproylpropionic-acid-fluvastatin-CoA [cytosol] | several | - | - | - Closed in the default model.
thioesterase/ hydrolase for release of des-isoproylpropionic-acid-fluvastatin in hepatocytes | H2O + 2 SAM + des-isoproylpropionic-acid-fluvastatin-CoA -> CoA + 2 H+ + 2 SAH + des-isoproylpropionic-acid-fluvastatin | cytosol | - | - | 9804052, 8104114 Closed in the default model.
exit of des-isoproylpropionic-acid-fluvastatin into hepatic vein | des-isoproylpropionic-acid-fluvastatin [cytosol] -> des-isoproylpropionic-acid-fluvastatin [extracellular] | several | - | - | 8104114, 11368292 Closed in the default model.
FVSitr | fluvastatin [cytosol] -> fluvastatin [endoplasmic reticulum] | several | - | - | - Closed in the default model.
excretion of gliclazide into bile | ATP [cytosol] + H2O [cytosol] + Gliclazide [cytosol] -> ADP [cytosol] + H+ [cytosol] + Pi [cytosol] + Gliclazide [extracellular] | several | - | - | 1794262 Closed in the default model.
uptake of gliclazide into enterocytes | Gliclazide [extracellular] -> Gliclazide [cytosol] | several | - | - | 18844675, 1794262 Closed in the default model.
GLZitr | Gliclazide [cytosol] -> Gliclazide [endoplasmic reticulum] | several | - | - | - Closed in the default model.
oxidation of gliclazide to methyl-hydroxy-gliclazide in hepatocytes | H+ + NADPH + O2 + Gliclazide -> H2O + NADP+ + Methyl-hydroxy-gliclazide | endoplasmic reticulum | 1.14.13.-, 1.14.14.1 | CYP2C18 or CYP2C9 or CYP2C19 | 18204476, 1794262, 17517049, 8825191, 3984386 Closed in the default model.
MHGLZitr | Methyl-hydroxy-gliclazide [endoplasmic reticulum] -> Methyl-hydroxy-gliclazide [cytosol] | several | - | - | - Closed in the default model.
excretion of Methyl-hydroxy-gliclazide into bile | ATP [cytosol] + H2O [cytosol] + Methyl-hydroxy-gliclazide [cytosol] -> ADP [cytosol] + H+ [cytosol] + Pi [cytosol] + Methyl-hydroxy-gliclazide [extracellular] | several | - | - | 1794262 Closed in the default model.
excretion of Methyl-hydroxy-gliclazide into hepatic vein | Methyl-hydroxy-gliclazide [cytosol] -> Methyl-hydroxy-gliclazide [extracellular] | several | - | - | 8825191 Closed in the default model.
oxidation of losartan to active metabolite EXP3174 (M6) in hepatocytes | O2 + Losartan -> H+ + H2O + Losartan-E3174/ losartan-M6 | endoplasmic reticulum | 1.14.13.- | CYP2C9 or CYP3A4 | 16029066, 7736913, 1352222, 8529329, 7736926, 11408373 Closed in the default model.
glucuronidation of losartan-M6 to losartan-M4 in hepatocytes | UDP-glucuronate + Losartan-E3174/ losartan-M6 -> UDP + Losartan-M4 (glucuronide derivative) | endoplasmic reticulum | - | - | 16029066, 1352222, 18378273 Closed in the default model.
LST4EXPitr | Losartan-E3174/ losartan-M6 [endoplasmic reticulum] -> Losartan-E3174/ losartan-M6 [cytosol] | several | - | - | - Closed in the default model.
uptake of Losartan-E3174 into hepatocytes | chloride [cytosol] + Losartan-E3174/ losartan-M6 [extracellular] -> chloride [extracellular] + Losartan-E3174/ losartan-M6 [cytosol] | several | - | - | 12024214 Closed in the default model.
efflux of Torasemide-M1 into hepatic vein | chloride [extracellular] + Torasemide-M1 [cytosol] -> chloride [cytosol] + Torasemide-M1 [extracellular] | several | - | - | 9474471 Closed in the default model.
uptake of Losartan-N2-glucuronide / Losartan-M7 into hepatocytes | chloride [cytosol] + Losartan-N2-glucuronide / Losartan-M7 [extracellular] -> chloride [extracellular] + Losartan-N2-glucuronide / Losartan-M7 [cytosol] | several | - | - | 12024214 Closed in the default model.
efflux of Torasemide-M3 into hepatic vein | chloride [extracellular] + Torasemide-M3 [cytosol] -> chloride [cytosol] + Torasemide-M3 [extracellular] | several | - | - | 9474471 Closed in the default model.
uptake of losartan via antiport into enterocytes | chloride [cytosol] + Losartan [extracellular] -> chloride [extracellular] + Losartan [cytosol] | several | - | - | 12024214 Closed in the default model.
efflux of Torasemide-M5 into hepatic vein | chloride [extracellular] + Torasemide-M5 [cytosol] -> chloride [cytosol] + Torasemide-M5 [extracellular] | several | - | - | 9474471 Closed in the default model.
efflux of Torasemide into hepatic vein | chloride [extracellular] + Torasemide [cytosol] -> chloride [cytosol] + Torasemide [extracellular] | several | - | - | 9474471 Closed in the default model.
uptake of torasemide into enterocytes via antiport | HCO3- [cytosol] + Torasemide [extracellular] -> HCO3- [extracellular] + Torasemide [cytosol] | several | - | - | - Closed in the default model.
TMDitr | Torasemide [cytosol] -> Torasemide [endoplasmic reticulum] | several | - | - | - Closed in the default model.
tolyl methylhydroxylation of torasemide in hepatocytes | H+ + NADPH + O2 + Torasemide -> H2O + NADP+ + Torasemide-M1 | endoplasmic reticulum | 1.14.13.- | CYP2C9 | 7891318, 9474471, 15592327, 16969365, 19442083 Closed in the default model.
oxidation of torasemide-M1 to M5 in hepatocytes | O2 + Torasemide-M1 -> H+ + H2O + Torasemide-M5 | endoplasmic reticulum | 1.14.13.- | CYP2C9 | 7891318, 9474471, 15592327, 16969365, 19442083 Closed in the default model.
TMDM1itr | Torasemide-M1 [endoplasmic reticulum] -> Torasemide-M1 [cytosol] | several | - | - | - Closed in the default model.
hydroxylation of torasemide to torasemide-M3 in hepatocytes | H+ + NADPH + O2 + Torasemide -> H2O + NADP+ + Torasemide-M3 | endoplasmic reticulum | - | - | 7891318, 9474471, 15592327, 16969365, 19442083 Closed in the default model.
uptake of torasemide into hepatocytes via OAT1 | AKG [cytosol] + Na+ [extracellular] + Torasemide [extracellular] -> AKG [extracellular] + Na+ [cytosol] + Torasemide [cytosol] | several | - | SLC22A6 | 15039295, 16934049, 15592327, 10919840 Closed in the default model.
uptake of torasemide into enterocytes via diffusion | Torasemide [extracellular] -> Torasemide [cytosol] | several | - | - | - Closed in the default model.
efflux of losartan by P-gp from the enterocytes into lumen | ATP [cytosol] + H2O [cytosol] + Losartan [cytosol] -> ADP [cytosol] + H+ [cytosol] + Pi [cytosol] + Losartan [extracellular] | several | 3.6.3.44 | ABCB1 | 20103563 Closed in the default model.
uptake of losartan via diffusion into enterocytes | Losartan [extracellular] -> Losartan [cytosol] | several | - | - | 10725273, 18824524 Closed in the default model.
LSTNitr | Losartan [cytosol] -> Losartan [endoplasmic reticulum] | several | - | - | - Closed in the default model.
formation of losartan-N1-glucuronide in hepatocytes | UDP-glucuronate + Losartan -> UDP + Losartan-N1-glucuronide | endoplasmic reticulum | 2.4.1.17 | UGT1A10 | 18378273 Closed in the default model.
oxidation of losartan to Losartan-M1 in hepatocytes | H+ + NADPH + O2 + Losartan -> H2O + NADP+ + Losartan-M1 | endoplasmic reticulum | 1.14.13.- | CYP2C9 or CYP3A4 | 16029066, 1352222, 18378273 Closed in the default model.
oxidation of losartan to Losartan-M2 in hepatocytes | H+ + NADPH + O2 + Losartan -> H2O + NADP+ + Losartan-M2 | endoplasmic reticulum | 1.14.13.- | CYP2C9 or CYP3A4 | 16029066, 1352222, 18378273 Closed in the default model.
oxidation of losartan to Losartan-M5 in hepatocytes | H+ + NADPH + O2 + Losartan -> H2O + NADP+ + Losartan-M5 | endoplasmic reticulum | 1.14.13.- | CYP2C9 or CYP3A4 | 16029066, 1352222, 18378273 Closed in the default model.
glucuronidation of losartan to losartan-M7/Losartan-N2-glucuronide in hepatocytes | UDP-glucuronate + Losartan -> UDP + Losartan-N2-glucuronide / Losartan-M7 | endoplasmic reticulum | 2.4.1.17 | UGT2B7 or UGT2B17 or UGT1A9 or UGT1A1 or UGT1A8 or UGT1A10 or UGT1A3 or UGT1A7 or UGT1A4 | 16029066, 1352222, 18378273 Closed in the default model.
LSTNM7itr | Losartan-N2-glucuronide / Losartan-M7 [endoplasmic reticulum] -> Losartan-N2-glucuronide / Losartan-M7 [cytosol] | several | - | - | - Closed in the default model.
reconversion of open acid form to lactone form of lovastatin | ATP + lovastatin-hydroxyacid form -> AMP + PPi + lovastatin lactone form | cytosol | - | - | 11560866, 7905377, 11950779 Closed in the default model.
conversion of pro-durg lovastatin to active hydroxyacid form in hepatocytes | H2O + lovastatin lactone form -> H+ + lovastatin-hydroxyacid form | cytosol | 3.1.1.2 | PON3 | 9929499, 15772423, 1929403 Closed in the default model.
efflux of lovastatin acid by P-gp from the enterocytes into lumen | ATP [cytosol] + H2O [cytosol] + lovastatin-hydroxyacid form [cytosol] -> ADP [cytosol] + H+ [cytosol] + Pi [cytosol] + lovastatin-hydroxyacid form [extracellular] | several | 3.6.3.44 | ABCB1 | 20103563 Closed in the default model.
LVSTACIDitr | lovastatin-hydroxyacid form [cytosol] -> lovastatin-hydroxyacid form [endoplasmic reticulum] | several | - | - | - Closed in the default model.
hydroxylation of lovastatin-hydroxyacid form to 6-beta-hydroxy-lovastatin-acid form | H+ + NADPH + O2 + lovastatin-hydroxyacid form -> H2O + NADP+ + 6'-beta-hydroxy-lovastatin-acid form | endoplasmic reticulum | 1.14.13.-, 1.14.14.1 | CYP3A5 or CYP2C8 or CYP3A4 | 15998357 Closed in the default model.
6HLVSTACIDitr | 6'-beta-hydroxy-lovastatin-acid form [endoplasmic reticulum] -> 6'-beta-hydroxy-lovastatin-acid form [cytosol] | several | - | - | - Closed in the default model.
hydroxylation of lovastatin-hydroxyacid form to 6-beta-hydroxy-lovastatin-acid form | H+ + NADPH + O2 + lovastatin-hydroxyacid form -> 2 H2O + NADP+ + 6'-exomethylene-lovastatin-acid form | endoplasmic reticulum | 1.14.13.-, 1.14.14.1 | CYP3A5 or CYP2C8 or CYP3A4 | 15998357 Closed in the default model.
6MELVACIDitr | 6'-exomethylene-lovastatin-acid form [endoplasmic reticulum] -> 6'-exomethylene-lovastatin-acid form [cytosol] | several | - | - | - Closed in the default model.
efflux of lovastatin lactone by P-gp from the enterocytes into lumen | ATP [cytosol] + H2O [cytosol] + lovastatin lactone form [cytosol] -> ADP [cytosol] + H+ [cytosol] + Pi [cytosol] + lovastatin lactone form [extracellular] | several | 3.6.3.44 | ABCB1 | 20103563 Closed in the default model.
uptake of lovastatin by enterocytes | lovastatin lactone form [extracellular] -> lovastatin lactone form [cytosol] | several | - | - | 16714062 Closed in the default model.
LVSTitr | lovastatin lactone form [cytosol] -> lovastatin lactone form [endoplasmic reticulum] | several | - | - | - Closed in the default model.
oxidation of lovastatin to 3-hydroxy-lovastatin in hepatocytes | H+ + NADPH + O2 + lovastatin lactone form -> H2O + NADP+ + 3''-hydroxy-lovastatin lactone form | endoplasmic reticulum | 1.14.13.-, 1.14.14.1 | CYP3A5 or CYP2C8 or CYP3A4 | 1929403, 15998357, 11029845 Closed in the default model.
3HLVSTitr | 3''-hydroxy-lovastatin lactone form [endoplasmic reticulum] -> 3''-hydroxy-lovastatin lactone form [cytosol] | several | - | - | - Closed in the default model.
oxidation of lovastatin to 6-beta-hydroxy-lovastatin in hepatocytes | H+ + NADPH + O2 + lovastatin lactone form -> H2O + NADP+ + 6'-beta-hydroxy-lovastatin lactone form | endoplasmic reticulum | 1.14.13.-, 1.14.14.1 | CYP3A5 or CYP2C8 or CYP3A4 | 1929403, 15998357, 11029845 Closed in the default model.
6HLVSTitr | 6'-beta-hydroxy-lovastatin lactone form [endoplasmic reticulum] -> 6'-beta-hydroxy-lovastatin lactone form [cytosol] | several | - | - | - Closed in the default model.
oxidation of lovastatin to 6-exomethylene-lovastatin in hepatocytes | H+ + NADPH + O2 + lovastatin lactone form -> 2 H2O + NADP+ + 6'-exomethylene-lovastatin lactone form | endoplasmic reticulum | 1.14.13.-, 1.14.14.1 | CYP3A5 or CYP2C8 or CYP3A4 | 1929403, 15998357, 11029845 Closed in the default model.
6MELVSTitr | 6'-exomethylene-lovastatin lactone form [endoplasmic reticulum] -> 6'-exomethylene-lovastatin lactone form [cytosol] | several | - | - | - Closed in the default model.
efflux of midazolam-glucuronide into hepatic vein | Midazolam-glucuronide [cytosol] -> Midazolam-glucuronide [extracellular] | several | - | - | 18256203, 7199324 Closed in the default model.
uptake of midazolam by enterocytes | Midazolam [extracellular] -> Midazolam [cytosol] | several | - | - | 17498391 Closed in the default model.
efflux of midazolam by P-gp from the enterocytes into lumen | ATP [cytosol] + H2O [cytosol] + Midazolam [cytosol] -> ADP [cytosol] + H+ [cytosol] + Pi [cytosol] + Midazolam [extracellular] | several | 3.6.3.44 | ABCB1 | 12751631 Closed in the default model.
MDZitr | Midazolam [cytosol] -> Midazolam [endoplasmic reticulum] | several | - | - | - Closed in the default model.
MDZGLChr | UDP-glucuronate + Midazolam -> UDP + Midazolam-glucuronide | endoplasmic reticulum | - | - | - Closed in the default model.
MDZGLCitr | Midazolam-glucuronide [endoplasmic reticulum] -> Midazolam-glucuronide [cytosol] | several | - | - | - Closed in the default model.
efflux of pitavastatin by BCRP from the enterocytes into lumen | ATP [cytosol] + H2O [cytosol] + pitavastatin [cytosol] -> ADP [cytosol] + H+ [cytosol] + Pi [cytosol] + pitavastatin [extracellular] | several | - | ABCG2 | - Closed in the default model.
uptake of pitavastatin by enterocytes | HCO3- [cytosol] + pitavastatin [extracellular] -> HCO3- [extracellular] + pitavastatin [cytosol] | several | - | SLCO1A2 or SLCO2B1 | - Closed in the default model.
efflux of pitavastatin from enterocytes into portal blood | pitavastatin [cytosol] -> pitavastatin [extracellular] | several | - | - | 17721009, 17657716, 17086094 Closed in the default model.
PTVSTitr | pitavastatin [cytosol] -> pitavastatin [endoplasmic reticulum] | several | - | - | - Closed in the default model.
glucuronidation of pitavastatin in hepatocytes | 2 UDP-glucuronate + pitavastatin -> 2 UDP + pitavastatin-glucuronide | endoplasmic reticulum | 2.4.1.17 | UGT1A6 or UGT2B7 or UGT1A1 or UGT1A3 or UGT1A4 | 12519692, 15801541, 11950779 Closed in the default model.
spontaneous conversion of glucuronide to lactone form of pitavastatin in hepatocytes | pitavastatin-glucuronide -> 2 glucuronate + pitavastatin-lactone | endoplasmic reticulum | - | - | 12519692, 15801541, 11950779 Closed in the default model.
hydrolysis of latone to free acid form of pitavastatin in hepatocytes | 2 H2O + pitavastatin-lactone -> 2 H+ + pitavastatin | endoplasmic reticulum | 3.1.1.2 | PON3 | 12519692, 15801541, 11950779 Closed in the default model.
oxidation of pitavastatin to pitavastatin-M13 in hepatocytes | H+ + NADPH + 2 O2 + pitavastatin -> H2O2 + NADP+ + pitavastatin-M13 | endoplasmic reticulum | 1.14.13.-, 1.14.14.1 | CYP2C9 or CYP2C8 | 12519692, 10077432 Closed in the default model.
PTVSTM13itr | pitavastatin-M13 [endoplasmic reticulum] -> pitavastatin-M13 [cytosol] | several | - | - | - Closed in the default model.
PTVSTM13te | pitavastatin-M13 [cytosol] -> pitavastatin-M13 [extracellular] | several | - | - | - Closed in the default model.
oxidation of pitavastatin to pitavastatin-M3 in hepatocytes | O2 + pitavastatin -> 2 H2O + pitavastatin-M3 | endoplasmic reticulum | 1.14.13.- | CYP3A4 | 12519692, 10077432 Closed in the default model.
PTVSTLACitr | pitavastatin-lactone [endoplasmic reticulum] -> pitavastatin-lactone [cytosol] | several | - | - | - Closed in the default model.
exit of pravastatin-lactone into hepatic vein | pitavastatin-lactone [cytosol] -> pitavastatin-lactone [extracellular] | several | - | - | 12519692, 22356292 Closed in the default model.
pravastatin efflux into lumen for excretion into feces | ATP [cytosol] + H2O [cytosol] + pravastatin [cytosol] -> ADP [cytosol] + H+ [cytosol] + Pi [cytosol] + pravastatin [extracellular] | several | - | ABCC2 or ABCG2 | 17177112 Closed in the default model.
uptake of pravastatin by enterocytes via proton coupled mechanism | H+ [extracellular] + pravastatin [extracellular] -> H+ [cytosol] + pravastatin [cytosol] | several | - | - | 11192473, 1680649, 11192473 Closed in the default model.
pravastatin exit into portal blood | pravastatin [cytosol] -> pravastatin [extracellular] | several | - | - | 11192473 Closed in the default model.
uptake of pravastatin by enterocytes | HCO3- [cytosol] + pravastatin [extracellular] -> HCO3- [extracellular] + pravastatin [cytosol] | several | - | SLCO2B1 | 12724351 Closed in the default model.
PVSitr | pravastatin [cytosol] -> pravastatin [endoplasmic reticulum] | several | - | - | - Closed in the default model.
glucuronidation of pravastatin in hepatocytes | UDP-glucuronate + pravastatin -> H+ + UDP + pravastatin glucuronide | endoplasmic reticulum | - | - | 1680649, 11950779 Closed in the default model.
PVSGLUCitr | pravastatin glucuronide [endoplasmic reticulum] -> pravastatin glucuronide [cytosol] | several | - | - | - Closed in the default model.
efflux of pravastatin glucuronide into bile | ATP [cytosol] + H2O [cytosol] + pravastatin glucuronide [cytosol] -> ADP [cytosol] + H+ [cytosol] + Pi [cytosol] + pravastatin glucuronide [extracellular] | several | - | ABCC2 or ABCB11 or ABCG2 | 16714062, 17177112 Closed in the default model.
exit of pravastatin glucuronide into hepatic vein | pravastatin glucuronide [cytosol] -> pravastatin glucuronide [extracellular] | several | - | - | 1680649, 11192473, 9804052, 16714062, 18563955 Closed in the default model.
formation of triol metabolite of pravastatin in hepatocytes | 2 H+ + 2 NADPH + 2 O2 + pravastatin -> H2O2 + 2 NADP+ + triol metabolite of pravastatin | endoplasmic reticulum | 1.14.13.- | CYP3A4 | 9929499, 1680649, 9804052, 11192474 Closed in the default model.
TRIPVSitr | triol metabolite of pravastatin [endoplasmic reticulum] -> triol metabolite of pravastatin [cytosol] | several | - | - | - Closed in the default model.
efflux of triol metabolite of pravastatin into bile | ATP [cytosol] + H2O [cytosol] + triol metabolite of pravastatin [cytosol] -> ADP [cytosol] + H+ [cytosol] + Pi [cytosol] + triol metabolite of pravastatin [extracellular] | several | - | ABCC2 or ABCB11 or ABCG2 | 16714062, 17177112 Closed in the default model.
exit of triol metabolite of pravastatin into hepatic vein | triol metabolite of pravastatin [cytosol] -> triol metabolite of pravastatin [extracellular] | several | - | - | 1680649, 11192473, 9804052, 16714062, 18563955 Closed in the default model.
efflux of simvastatin dihydroxy acid form into bile | ATP [cytosol] + H2O [cytosol] + simvastatin dihydroxy acid form [cytosol] -> ADP [cytosol] + H+ [cytosol] + Pi [cytosol] + simvastatin dihydroxy acid form [extracellular] | several | - | ABCB1 | - Closed in the default model.
beta-glucuronidation of simvastatin-acyl-glucuronide to simvastatin dihydroxy acid form | H2O + simvastatin-acyl-glucuronide -> glucuronate + H+ + simvastatin dihydroxy acid form | endoplasmic reticulum | 3.2.1.31 | GUSB | 11950779
glucuronidation of the open acid form of simvastatin | UDP-glucuronate + simvastatin dihydroxy acid form -> UDP + simvastatin-acyl-glucuronide | endoplasmic reticulum | 2.4.1.17 | UGT1A1 or UGT1A3 | 11950779
spontaneous conversion of glucuronide to lactone form of simvastatin | simvastatin-acyl-glucuronide -> glucuronate + simvastatin lactone form | endoplasmic reticulum | - | - | 11950779 Closed in the default model.
efflux of simvastatin dihydroxy acid form into hepatic vein | simvastatin dihydroxy acid form [cytosol] -> simvastatin dihydroxy acid form [extracellular] | several | - | - | 1971563 Closed in the default model.
efflux of simvastatin by P-gp from the enterocytes into lumen | ATP [cytosol] + H2O [cytosol] + simvastatin lactone form [cytosol] -> ADP [cytosol] + H+ [cytosol] + Pi [cytosol] + simvastatin lactone form [extracellular] | several | 3.6.3.44 | ABCB1 | 15616150 Closed in the default model.
uptake of simvastatin by enterocytes | simvastatin lactone form [extracellular] -> simvastatin lactone form [cytosol] | several | - | - | 16714062 Closed in the default model.
conversion of simvastatin pro-drug to active form | H2O + simvastatin lactone form -> H+ + simvastatin dihydroxy acid form | cytosol | 3.1.1.2 | PON3 | 1976071, 9321523, 1971563, 11950779 Closed in the default model.
conversion of open acid form to lactone form of simvastatin | ATP + simvastatin dihydroxy acid form -> AMP + PPi + simvastatin lactone form | cytosol | - | - | 11950779 Closed in the default model.
SMVitr | simvastatin lactone form [cytosol] -> simvastatin lactone form [endoplasmic reticulum] | several | - | - | - Closed in the default model.
SMVACIDitr | simvastatin dihydroxy acid form [cytosol] -> simvastatin dihydroxy acid form [endoplasmic reticulum] | several | - | - | - Closed in the default model.
uptake of simvastatin by hepatocytes | HCO3- [cytosol] + simvastatin lactone form [extracellular] -> HCO3- [extracellular] + simvastatin lactone form [cytosol] | several | - | SLCO1B1 | 21245207, 19785645, 21942630 Closed in the default model.
uptake of tacrolimus by enterocytes | Tacrolimus [extracellular] -> Tacrolimus [cytosol] | several | - | - | 12676880 Closed in the default model.
efflux of tacrolimus into intestinal lumen by P-gp | ATP [cytosol] + H2O [cytosol] + Tacrolimus [cytosol] -> ADP [cytosol] + H+ [cytosol] + Pi [cytosol] + Tacrolimus [extracellular] | several | - | ABCB1 | - Closed in the default model.
TACRitr | Tacrolimus [cytosol] -> Tacrolimus [endoplasmic reticulum] | several | - | - | - Closed in the default model.